PS_utrecht_gapfilled_RCH2-larabinose (NJPBioInfoProjects/bf768_final_project_psimiae_database): Phenylalanine, tyrosine and tryptophan biosynthesis
Organism: an organism or community that the file does not name
8 reactions.
The model file names no subsystems; reactions are grouped by the subsystem or pathway that their identifiers have in BiGG, VMH, KEGG or MetaCyc, so a group may be only a fragment of its pathway.

1. chorismate pyruvate-lyase (amino-accepting; anthranilate-forming), EC 4.1.3.27
   Chorismate + NH3 -> H2O + Pyruvate + Anthranilate + H+  (cytosol)

2. N-(5-Phospho-D-ribosyl)anthranilate:pyrophosphate phosphoribosyl-transferase, EC 2.4.2.18
   Anthranilate + PRPP -> PPi + N-5-phosphoribosyl-anthranilate + H+  (cytosol)

3. N-(5-Phospho-beta-D-ribosyl)anthranilate ketol-isomerase, EC 5.3.1.24
   N-5-phosphoribosyl-anthranilate -> 1-(2-carboxyphenylamino)-1-deoxyribulose 5-phosphate  (cytosol)

4. 1-(2-Carboxyphenylamino)-1-deoxy-D-ribulose-5-phosphate carboxy-lyase(cyclizing), EC 4.1.1.48
   H+ + 1-(2-carboxyphenylamino)-1-deoxyribulose 5-phosphate -> CO2 + H2O + Indoleglycerol phosphate  (cytosol)

5. (1S,2R)-1-C-(indol-3-yl)glycerol 3-phosphate D-glyceraldehyde-3-phosphate-lyase, EC 4.1.2.8, 4.2.1.20
   Indoleglycerol phosphate -> indol + Glyceraldehyde3-phosphate  (cytosol)

6. Chorismate pyruvatemutase, EC 5.4.99.5
   Chorismate -> Prephenate  (cytosol)

7. prephenate hydro-lyase (decarboxylating; phenylpyruvate-forming), EC 4.2.1.51, 4.2.1.91
   H+ + Prephenate -> Phenylpyruvate + CO2 + H2O  (cytosol)

8. Prephenate:NADP+ oxidoreductase(decarboxylating), EC 1.3.1.13
   NADP + Prephenate -> NADPH + p-hydroxyphenylpyruvate + CO2  (cytosol)